Ubiquinone and other terpenoid-quinone biosynthesis - Enterobacter hormaechei subsp. xiangfangensis 34399
KEGG pathway eclx00130
Organism: Enterobacter hormaechei subsp. xiangfangensis 34399 (Prokaryotes > Bacteria > Enterobacteria > Enterobacter)
Projected from a reference pathway through KEGG orthologs, so not all of it need apply to this organism.
Class: Metabolism > Metabolism of cofactors and vitamins

Ubiquinone (UQ), also called coenzyme Q, and plastoquinone (PQ) are electron carriers in oxidative phosphorylation and photosynthesis, respectively. The quinoid nucleus of ubiquinone is derived from the shikimate pathway; 4-hydroxybenzoate is directly formed from chorismate in bacteria, while it can be formed from either chorismate or tyrosine in yeast. The following biosynthesis of terpenoid moiety involves reactions of prenylation, decarboxylation, and three hydroxylations alternating with three methylations. The order of these reactions are somewhat different between bacteria and yeast. Phylloquinone (vitamin K1), menaquinone (vitamin K2), and tocopherol (vitamin E) are fat-soluble vitamins. Phylloquinone is a compound present in all photosynthetic plants serving as a cofactor for photosystem I-mediated electron transport. Menaquinone is an obligatory component of the electron-transfer pathway in bacteria.

## Menaquinone biosynthesis, chorismate (+ polyprenyl-PP) => menaquinol (module M00116, complete in this genome)
1) Chorismate <=> Isochorismate (R01717, EC 5.4.4.2). Catalysed by isochorismate synthase: LI66_05670; menaquinone-specific isochorismate synthase: LI66_15270.
2) Isochorismate => 2-Succinyl-5-enolpyruvyl-6-hydroxy-3-cyclohexene-1-carboxylate. Isochorismate + 2-Oxoglutarate <=> 2-Succinyl-5-enolpyruvyl-6-hydroxy-3-cyclohexene-1-carboxylate + CO2 (R08165, EC 2.2.1.9). Catalysed by 2-succinyl-5-enolpyruvyl-6-hydroxy-3-cyclohexene-1-carboxylate synthase: LI66_15265.
3) 2-Succinyl-5-enolpyruvyl-6-hydroxy-3-cyclohexene-1-carboxylate => (1R,6R)-6-Hydroxy-2-succinylcyclohexa-2,4-diene-1-carboxylate. 2-Succinyl-5-enolpyruvyl-6-hydroxy-3-cyclohexene-1-carboxylate <=> (1R,6R)-6-Hydroxy-2-succinylcyclohexa-2,4-diene-1-carboxylate + Pyruvate (R08166, EC 4.2.99.20). Catalysed by 2-succinyl-6-hydroxy-2,4-cyclohexadiene-1-carboxylate synthase: LI66_15260.
4) (1R,6R)-6-Hydroxy-2-succinylcyclohexa-2,4-diene-1-carboxylate => 2-Succinylbenzoate. 2-Succinylbenzoate + H2O <=> (1R,6R)-6-Hydroxy-2-succinylcyclohexa-2,4-diene-1-carboxylate (R04031, EC 4.2.1.113). Catalysed by o-succinylbenzoate synthase: LI66_15250.
5) 2-Succinylbenzoate => 2-Succinylbenzoyl-CoA. ATP + 2-Succinylbenzoate + CoA <=> AMP + Diphosphate + 2-Succinylbenzoyl-CoA (R04030, EC 6.2.1.26). Catalysed by o-succinylbenzoate---CoA ligase: LI66_15245.
6) 2-Succinylbenzoyl-CoA <=> 1,4-Dihydroxy-2-naphthoyl-CoA. 2-Succinylbenzoyl-CoA <=> 1,4-Dihydroxy-2-naphthoyl-CoA + H2O (R07263, EC 4.1.3.36). Catalysed by naphthoate synthase: LI66_15255.
7) 1,4-Dihydroxy-2-naphthoyl-CoA => 1,4-Dihydroxy-2-naphthoate. 1,4-Dihydroxy-2-naphthoyl-CoA + H2O <=> 1,4-Dihydroxy-2-naphthoate + CoA (R07262, EC 3.1.2.28). Catalysed by 1,4-dihydroxy-2-naphthoyl-CoA hydrolase: LI66_09270.
8) 1,4-Dihydroxy-2-naphthoate + all-trans-Polyprenyl diphosphate => Demethylmenaquinol. all-trans-Polyprenyl diphosphate + 1,4-Dihydroxy-2-naphthoate <=> Demethylmenaquinol + Diphosphate + CO2 (R10757, EC 2.5.1.74). Catalysed by 1,4-dihydroxy-2-naphthoate polyprenyltransferase: LI66_22245.
9) Demethylmenaquinol => Menaquinol. Demethylmenaquinol + S-Adenosyl-L-methionine <=> Menaquinol + S-Adenosyl-L-homocysteine (R09736, EC 2.1.1.163). Catalysed by demethylmenaquinone methyltransferase / 2-methoxy-6-polyprenyl-1,4-benzoquinol methylase: ubiE (LI66_01040).

## Ubiquinone biosynthesis, prokaryotes, chorismate (+ polyprenyl-PP) => ubiquinol (module M00117, complete in this genome)
1) Chorismate <=> 4-Hydroxybenzoate. 4-Hydroxybenzoate + Pyruvate <=> Chorismate (R01302, EC 4.1.3.40). Catalysed by chorismate lyase: ubiC (LI66_01510).
2) 4-Hydroxybenzoate + all-trans-Polyprenyl diphosphate => 4-Hydroxy-3-polyprenylbenzoate. all-trans-Polyprenyl diphosphate + 4-Hydroxybenzoate <=> 4-Hydroxy-3-polyprenylbenzoate + Diphosphate (R05000, EC 2.5.1.39). Catalysed by 4-hydroxybenzoate polyprenyltransferase: ubiA (LI66_01515).
3) 4-Hydroxy-3-polyprenylbenzoate => 2-Polyprenylphenol. 2-Polyprenylphenol + CO2 <=> 4-Hydroxy-3-polyprenylbenzoate (R04985, EC 4.1.1.98). Catalysed by 4-hydroxy-3-polyprenylbenzoate decarboxylase: LI66_01080; flavin prenyltransferase: LI66_15495, LI66_17785.
4) 2-Polyprenylphenol => 2-Polyprenyl-6-hydroxyphenol. 2-Polyprenylphenol + NADPH + H+ + Oxygen <=> 2-Polyprenyl-6-hydroxyphenol + NADP+ + H2O (R08768, EC 1.14.13.240). Catalysed by 2-polyprenylphenol 6-hydroxylase: LI66_18550.
5) 2-Polyprenyl-6-hydroxyphenol => 2-Polyprenyl-6-methoxyphenol. 2-Polyprenyl-6-hydroxyphenol + S-Adenosyl-L-methionine <=> 2-Polyprenyl-6-methoxyphenol + S-Adenosyl-L-homocysteine (R08769, EC 2.1.1.222). Catalysed by 2-polyprenyl-6-hydroxyphenyl methylase / 3-demethylubiquinone-9 3-methyltransferase: LI66_15165.
6) 2-Polyprenyl-6-methoxyphenol => 2-Methoxy-6-all-trans-polyprenyl-1,4-benzoquinol. 2-Polyprenyl-6-methoxyphenol + Oxygen <=> 2-Methoxy-6-all-trans-polyprenyl-1,4-benzoquinol + H2O (R12658, EC 1.14.13.-). Catalysed by 2-octaprenyl-6-methoxyphenol hydroxylase: LI66_18555.
7) 2-Methoxy-6-all-trans-polyprenyl-1,4-benzoquinol => 5-Methoxy-2-methyl-3-(all-trans-polyprenyl)benzene-1,4-diol. S-Adenosyl-L-methionine + 2-Methoxy-6-all-trans-polyprenyl-1,4-benzoquinol <=> S-Adenosyl-L-homocysteine + 5-Methoxy-2-methyl-3-(all-trans-polyprenyl)benzene-1,4-diol (R09737, EC 2.1.1.201). Catalysed by demethylmenaquinone methyltransferase / 2-methoxy-6-polyprenyl-1,4-benzoquinol methylase: ubiE.
8) 5-Methoxy-2-methyl-3-(all-trans-polyprenyl)benzene-1,4-diol => 3-Demethylubiquinol. 5-Methoxy-2-methyl-3-(all-trans-polyprenyl)benzene-1,4-diol + Reduced acceptor + Oxygen <=> 3-Demethylubiquinol + Acceptor + H2O (R12067, EC 1.14.99.60). Catalysed by 3-demethoxyubiquinol 3-hydroxylase: ubiF (LI66_06040).
9) 3-Demethylubiquinol => Ubiquinol. S-Adenosyl-L-methionine + 3-Demethylubiquinol <=> S-Adenosyl-L-homocysteine + Ubiquinol (R12657, EC 2.1.1.64). Catalysed by 2-polyprenyl-6-hydroxyphenyl methylase / 3-demethylubiquinone-9 3-methyltransferase: LI66_15165.

## Ubiquinone biosynthesis, O2-independent, prokaryotes, chorismate (+ polyprenyl-PP) => ubiquinol (module M00989, complete in this genome)
1) Chorismate <=> 4-Hydroxybenzoate. Reaction R01302 (ubiC), as in step 1 of module M00117.
2) 4-Hydroxybenzoate + all-trans-Polyprenyl diphosphate => 4-Hydroxy-3-polyprenylbenzoate. Reaction R05000 (ubiA), as in step 2 of module M00117.
3) 4-Hydroxy-3-polyprenylbenzoate => 2-Polyprenylphenol. Reaction R04985 (LI66_01080, LI66_15495, LI66_17785), as in step 3 of module M00117.
4) 2-Polyprenylphenol => 2-Polyprenyl-6-hydroxyphenol. 2-Polyprenylphenol + Prephenate + Acceptor <=> 2-Polyprenyl-6-hydroxyphenol + Phenylpyruvate + CO2 + Reduced acceptor (R13439, EC 1.97.1.15). Catalysed by 2-(all-trans-polyprenyl)phenol 6-hydroxylase (prephenate) UbiU: LI66_19850; 2-(all-trans-polyprenyl)phenol 6-hydroxylase (prephenate) UbiV: LI66_19855.
5) 2-Polyprenyl-6-hydroxyphenol => 2-Polyprenyl-6-methoxyphenol. Reaction R08769 (LI66_15165), as in step 5 of module M00117.
6) 2-Polyprenyl-6-methoxyphenol => 2-Methoxy-6-all-trans-polyprenyl-1,4-benzoquinol. 2-Polyprenyl-6-methoxyphenol + Prephenate + Acceptor <=> 2-Methoxy-6-all-trans-polyprenyl-1,4-benzoquinol + Phenylpyruvate + CO2 + Reduced acceptor (R13440, EC 1.97.1.15). Catalysed by 2-(all-trans-polyprenyl)phenol 6-hydroxylase (prephenate) UbiU: LI66_19850; 2-(all-trans-polyprenyl)phenol 6-hydroxylase (prephenate) UbiV: LI66_19855.
7) 2-Methoxy-6-all-trans-polyprenyl-1,4-benzoquinol => 5-Methoxy-2-methyl-3-(all-trans-polyprenyl)benzene-1,4-diol. Reaction R09737 (ubiE), as in step 7 of module M00117.
8) 5-Methoxy-2-methyl-3-(all-trans-polyprenyl)benzene-1,4-diol => 3-Demethylubiquinol. 5-Methoxy-2-methyl-3-(all-trans-polyprenyl)benzene-1,4-diol + Prephenate + Acceptor <=> 3-Demethylubiquinol + Phenylpyruvate + CO2 + Reduced acceptor (R13441, EC 1.97.1.15). Catalysed by 2-(all-trans-polyprenyl)phenol 6-hydroxylase (prephenate) UbiU: LI66_19850; 2-(all-trans-polyprenyl)phenol 6-hydroxylase (prephenate) UbiV: LI66_19855.
9) 3-Demethylubiquinol => Ubiquinol. Reaction R12657 (LI66_15165), as in step 9 of module M00117.

## Further reactions
Phylloquinone => Phylloquinol. Phylloquinone + NADH + H+ <=> Phylloquinol + NAD+ (R03816, EC 1.6.5.2). Catalysed by NAD(P)H dehydrogenase (quinone): LI66_07845; NAD(P)H dehydrogenase (quinone): LI66_02285.
Links 2-Polyprenyl-3-methyl-6-methoxy-1,4-benzoquinone and 2-Polyprenyl-3-methyl-5-hydroxy-6-methoxy-1,4-benzoquinone. 2-Polyprenyl-3-methyl-6-methoxy-1,4-benzoquinone + Reduced acceptor + Oxygen <=> 2-Polyprenyl-3-methyl-5-hydroxy-6-methoxy-1,4-benzoquinone + Acceptor + H2O (R08775, EC 1.14.13.-). Catalysed by 3-demethoxyubiquinol 3-hydroxylase: ubiF.
Menaquinone => Menaquinol. Menaquinone + H+ + NADH <=> Menaquinol + NAD+ (R02964, EC 1.6.5.2). Catalysed by NAD(P)H dehydrogenase (quinone): LI66_07845; NAD(P)H dehydrogenase (quinone): LI66_02285.
2-Polyprenyl-6-methoxyphenol + Oxygen <=> 2-Polyprenyl-6-methoxy-1,4-benzoquinone + H2O (R08773, EC 1.14.13.-). Catalysed by 2-octaprenyl-6-methoxyphenol hydroxylase: LI66_18555.
2-Polyprenyl-6-methoxy-1,4-benzoquinone + S-Adenosyl-L-methionine <=> 2-Polyprenyl-3-methyl-6-methoxy-1,4-benzoquinone + S-Adenosyl-L-homocysteine (R08774). Catalysed by demethylmenaquinone methyltransferase / 2-methoxy-6-polyprenyl-1,4-benzoquinol methylase: ubiE.

## Other genes on the map
LI66_19845: hypothetical protein [K24843]

## Modules complete in this genome
Menaquinone biosynthesis, chorismate (+ polyprenyl-PP) => menaquinol (M00116)
Ubiquinone biosynthesis, prokaryotes, chorismate (+ polyprenyl-PP) => ubiquinol (M00117)
Ubiquinone biosynthesis, O2-independent, prokaryotes, chorismate (+ polyprenyl-PP) => ubiquinol (M00989)
